Pathway: Nucleotide excision repair - Wolbachia endosymbiont of Drosophila pseudotakahashii
KEGG pathway wev03420
Organism: Wolbachia endosymbiont of Drosophila pseudotakahashii (Prokaryotes > Bacteria > Alphaproteobacteria > Wolbachia)
Genes are placed on KEGG's reference pathway by orthology. The organism may not use every step.
Class: Genetic Information Processing > Replication and repair

## Genes
uvrA (ONI09_06185): excinuclease ABC subunit UvrA [K03701]
uvrB (ONI09_01510): excinuclease ABC subunit UvrB [K03702]
uvrC (ONI09_05940): excinuclease ABC subunit UvrC [K03703]
ONI09_00855: UvrD-helicase domain-containing protein [K03657; EC 5.6.2.4]
ligA (ONI09_02350): NAD-dependent DNA ligase LigA [K01972; EC 6.5.1.2]
ligA (ONI09_03570): NAD-dependent DNA ligase LigA [K01972; EC 6.5.1.2]
